One subsystem of 682148.3 (emmamglass/Gardnerella_Pangenome), a genome-scale metabolic model of Gardnerella vaginalis 5-1: 4 reactions and 3 genes.
The model file names no subsystems; reactions are grouped by the subsystem or pathway that their identifiers have in BiGG, VMH, KEGG or MetaCyc, so a group may be only a fragment of its pathway.
Identifiers like gva:HMPREF0424_1311 are KEGG genes, often of other species, which seem to stand in for this genome's matching genes.

1. Valine--Pyruvate Aminotransferase, EC 2.6.1.66
   L-Valine + Pyruvate <=> 3-Methyl-2-oxobutanoate + L-Alanine  (cytosol)
   Genes: gva:HMPREF0424_1311 or gva:HMPREF0424_0819

2. Acetolactate Synthase, EC 2.2.1.6
   Pyruvate + H+ + 2-Oxobutyrate <=> CO2 + 2-Aceto-2-hydroxybutanoate  (cytosol)
   Genes: gva:HMPREF0424_1043

3. (S)-2-acetolactate pyruvate-lyase (carboxylating), EC 2.2.1.6, 4.1.3.18
   2 Pyruvate + H+ => CO2 + (2S)-2-hydroxy-2-methyl-3-oxobutanoate  (cytosol)
   Genes: gva:HMPREF0424_1043

4. (S)-2-Acetolactate methylmutase, EC 1.1.1.86, 5.4.99.3
   (2S)-2-hydroxy-2-methyl-3-oxobutanoate <=> 2-Oxo-3-hydroxyisovalerate  (cytosol)

Subsystem: Valine, leucine and isoleucine biosynthesis